One subsystem of Escherichia_28 (cgj-tang/MAMBO_MCMC_run), a genome-scale metabolic model of an organism or community that the file does not name: 3 reactions and 2 genes.
The model file names no subsystems; reactions are grouped by the subsystem or pathway that their identifiers have in BiGG, VMH, KEGG or MetaCyc, so a group may be only a fragment of its pathway.

1. Butanoyl-CoA:(acceptor) 2,3-oxidoreductase, EC 1.3.1.44, 1.3.8.1
   NADH + H+ + Crotonyl-CoA -> NAD + Butyryl-CoA  (cytosol_0)
   Genes: kb|g.3201.peg.5100

2. L-Lysine carboxy-lyase, EC 4.1.1.18
   L-Lysine + H+ -> CO2 + Cadaverine  (cytosol_0)
   Genes: kb|g.3201.peg.1536

3. 6-Amino-2-oxohexanoate cyclation
   2-Oxo-6-aminocaproate -> H2O + H+ + delta1-Piperideine-2-carboxylate  (cytosol_0)
   Genes: unknown gene

Subsystem: Lysine degradation